One subsystem of Model Exported from COBRA Toolbox (emilpaulitz/PCM), a genome-scale metabolic model of Arabidopsis thaliana: 5 reactions and 13 genes.

1. (S)-malate:NAD+ oxidoreductase, EC 1.1.1.37
   NAD+ + Malate <=> NADH + Oxaloacetate + H+, proton  (chloroplast)
   Genes: T459_07602 or T459_10458
   Rhea 21432, 21433; KEGG R00342; MetaNetX MNXR101439

2. acetyl-CoA:oxaloacetate C-acetyltransferase (thioester-hydrolysing), EC 2.3.3.1, 2.3.3.3, 2.3.3.5, 2.3.3.16
   H2O, water + [FA0705] CoA 2:0 [Acetyl coenzyme A] + Oxaloacetate => CoA + H+, proton + Citrate  (chloroplast)
   Genes: lcl_AYRZ02000001.1_prot_PHT95134.1_3016
   Rhea 16845, 16846; KEGG R00351; MetaNetX MNXR190844

3. citrate hydro-lyase (cis-aconitate-forming), EC 4.2.1.3
   Citrate <=> H2O, water + cis-Aconitate  (chloroplast)
   Genes: T459_23936 or lcl_AYRZ02000007.1_prot_PHT76445.1_1370 or lcl_AYRZ02000007.1_prot_PHT77244.1_2169 or lcl_AYRZ02000009.1_prot_PHT73151.1_1588
   Rhea 10228, 10229; KEGG R01325; MetaNetX MNXR154367

4. (S)-malate hydro-lyase (fumarate-forming), EC 4.2.1.2
   Malate <=> H2O, water + Fumarate  (chloroplast)
   Genes: A0A178U603
   Rhea 12460, 12461; KEGG R01082; MetaNetX MNXR99705
   Note: Imported from aragem model, gpr from Uniprot

5. 2-oxoglutarate:NAD+ 2-oxidoreductase (CoA-succinylating);, EC 1.2.1.105
   NAD+ + CoA + alpha-Ketoglutarate, 2-Oxoglutarate => NADH + CO2, carbon dioxide + Succinyl-CoA  (chloroplast)
   Genes: GRMZM2G152958_T02.CDS or GRMZM2G152958_T01.CDS or GRMZM2G145595_T02.CDS or GRMZM2G145595_T01.CDS or GRMZM2G073774_T01.CDS
   Rhea 27786, 27787; KEGG R08549; MetaNetX MNXR190634
   Note: Evidence and GPR from Uniprot or BRENDA

Genes: T459_07602, T459_10458, lcl_AYRZ02000001.1_prot_PHT95134.1_3016, T459_23936, lcl_AYRZ02000007.1_prot_PHT76445.1_1370, lcl_AYRZ02000007.1_prot_PHT77244.1_2169, lcl_AYRZ02000009.1_prot_PHT73151.1_1588, A0A178U603, GRMZM2G152958_T02.CDS, GRMZM2G152958_T01.CDS, GRMZM2G145595_T02.CDS, GRMZM2G145595_T01.CDS, GRMZM2G073774_T01.CDS

Subsystem: MetaCyc:TCA cycle II (plants and fungi)